GCA_003269275.1 (dienerlab/2026_strain_course): L-phenylalanine degradation VI (Stickland reaction)
Organism: an organism or community that the file does not name
14 reactions and 3 genes.

1. 3-(aryl)acrylate reductase (rxn40746_c0), EC 1.3.8.15
   ETF-Reduced + (E)-Cinnamate -> H+ + ETF-Oxidized + Phenylpropanoate  (cytosol)
   Genes: QLTS01000006_1_89

2. 3-(aryl)acrylate reductase (rxn45361_c0), EC 1.3.8.15
   ETF-Reduced + (2E)-3-(1H-indol-3-yl)prop-2-enoate -> H+ + ETF-Oxidized + 3-(1H-indol-3-yl)propanoate  (cytosol)
   Genes: QLTS01000006_1_89

3. 3-(aryl)acrylate reductase (rxn46031_c0), EC 1.3.8.15
   ETF-Reduced + 4-Coumarate -> H+ + ETF-Oxidized + Phloretate  (cytosol)
   Genes: QLTS01000006_1_89

4. L-Aspartate:2-oxoglutarate aminotransferase (rxn00260_c0), EC 2.6.1.1, 2.6.1.57, 2.6.1.27
   2-Oxoglutarate + L-Aspartate <-> L-Glutamate + Oxaloacetate  (cytosol)
   Genes: QLTS01000001_1_201 or QLTS01000001_1_240

5. L-Tryptophan:2-oxoglutarate aminotransferase (rxn00483_c0), EC 2.6.1.1, 2.6.1.57, 2.6.1.27
   2-Oxoglutarate + L-Tryptophan <-> L-Glutamate + Indolepyruvate  (cytosol)
   Genes: QLTS01000001_1_201 or QLTS01000001_1_240

6. L-Phenylalanine:2-oxoglutarate aminotransferase (rxn00493_c0), EC 2.6.1.1, 2.6.1.57, 2.6.1.27
   2-Oxoglutarate + L-Phenylalanine <-> L-Glutamate + Phenylpyruvate  (cytosol)
   Genes: QLTS01000001_1_201 or QLTS01000001_1_240

7. L-Tyrosine:2-oxoglutarate aminotransferase (rxn00527_c0), EC 2.6.1.1, 2.6.1.57, 2.6.1.27
   2-Oxoglutarate + L-Tyrosine <-> L-Glutamate + p-hydroxyphenylpyruvate  (cytosol)
   Genes: QLTS01000001_1_201 or QLTS01000001_1_240

8. L-Cysteine:2-oxoglutarate aminotransferase (rxn00647_c0), EC 2.6.1.1, 2.6.1.57, 2.6.1.27
   2-Oxoglutarate + L-Cysteine <-> L-Glutamate + Mercaptopyruvate  (cytosol)
   Genes: QLTS01000001_1_201 or QLTS01000001_1_240

9. L-Cysteate:2-oxoglutarate aminotransferase (rxn01757_c0), EC 2.6.1.1, 2.6.1.57, 2.6.1.27
   2-Oxoglutarate + L-Cysteate <-> L-Glutamate + 3-Sulfopyruvate  (cytosol)
   Genes: QLTS01000001_1_201 or QLTS01000001_1_240

10. 3-Sulfino-L-alanine:2-oxoglutarate aminotransferase (rxn01906_c0), EC 2.6.1.1, 2.6.1.57, 2.6.1.27
   2-Oxoglutarate + 3-Sulfinoalanine <-> L-Glutamate + 3-Sulfinopyruvate  (cytosol)
   Genes: QLTS01000001_1_201 or QLTS01000001_1_240

11. 5-Hydroxy-L-tryptophan:2-oxoglutarate aminotransferase (rxn01947_c0), EC 2.6.1.1, 2.6.1.57, 2.6.1.27
   2-Oxoglutarate + 5-Hydroxy-L-tryptophan <-> L-Glutamate + 5-Hydroxyindolepyruvate  (cytosol)
   Genes: QLTS01000001_1_201 or QLTS01000001_1_240

12. 2-keto-4-methylthiobutyrate transamination (rxn05108_c0), EC 2.6.1.1, 2.6.1.57, 2.6.1.27
   L-Glutamate + 4-methylthio 2-oxobutyrate <-> 2-Oxoglutarate + L-Methionine  (cytosol)
   Genes: QLTS01000001_1_201 or QLTS01000001_1_240

13. L-erythro-4-Hydroxyglutamate:2-oxoglutarate aminotransferase (rxn15507_c0), EC 2.6.1.1, 2.6.1.57, 2.6.1.27
   2-Oxoglutarate + (2S,4R)-2-amino-4-hydroxypentanedioate <-> L-Glutamate + (2R)-2-hydroxy-4-oxopentanedioate  (cytosol)
   Genes: QLTS01000001_1_201 or QLTS01000001_1_240

14. L-arogenate:2-oxoglutarate aminotransferase (rxn01270_c0), EC 2.6.1.1, 2.6.1.57, 2.6.1.27
   Oxaloacetate + Pretyrosine <-> L-Aspartate + Prephenate  (cytosol)
   Genes: QLTS01000001_1_201 or QLTS01000001_1_240